One carbon pool by folate in Streptantibioticus cattleyicolor NRRL 8057 = DSM 46488
Subsystem of KBase model GCF_000240165.1, a genome-scale metabolic model of Streptantibioticus cattleyicolor NRRL 8057 = DSM 46488. It holds 8 reactions and 6 genes.
The model file names no subsystems; reactions are grouped by the subsystem or pathway that their identifiers have in BiGG, VMH, KEGG or MetaCyc, so a group may be only a fragment of its pathway.

reaction | equation | compartment | EC | gene rule | PMID
rxn00910_c0: 5-methyltetrahydrofolate:NADP+ oxidoreductase | NADP + 5-Methyltetrahydrofolate <-> NADPH + H+ + 5-10-Methylenetetrahydrofolate | cytosol | 1.5.1.20 | SCATT_RS05665 | -
rxn00907_c0: 5,10-methylenetetrahydrofolate:NADP+ oxidoreductase | NADP + 5-10-Methylenetetrahydrofolate <-> NADPH + 5-10-Methenyltetrahydrofolate | cytosol | 1.5.1.5 | SCATT_RS26810 and SCATT_RS17525 | -
rxn01211_c0: 5,10-Methenyltetrahydrofolate 5-hydrolase(decyclizing) | H2O + 5-10-Methenyltetrahydrofolate <-> H+ + 10-Formyltetrahydrofolate | cytosol | 3.5.4.9 | SCATT_RS26810 and SCATT_RS17525 | -
rxn01654_c0: 5-Formiminotetrahydrofolate ammonia-lyase (cyclizing) | NH3 + 5-10-Methenyltetrahydrofolate -> 2 H+ + 5-Formiminotetrahydrofolate | cytosol | 4.3.1.4 | SCATT_RS26815 | -
rxn04954_c0: 5-methyltetrahydrofolate:NAD+ oxidoreductase | NAD + 5-Methyltetrahydrofolate <-> NADH + H+ + 5-10-Methylenetetrahydrofolate | cytosol | 1.5.1.20 | SCATT_RS05665 | -
rxn01653_c0: 5-Formyltetrahydrofolate cyclo-ligase (ADP-forming) | ATP + 5-Formyltetrahydrofolate -> ADP + Phosphate + 5-10-Methenyltetrahydrofolate | cytosol | 6.3.3.2 | SCATT_RS10245 | -
rxn00686_c0: 5,6,7,8-Tetrahydrofolate:NADP+ oxidoreductase | NADP + Tetrahydrofolate <-> NADPH + H+ + Dihydrofolate | cytosol | 1.5.1.3 | SCATT_RS28045 | -
rxn01602_c0: Dihydrofolate:NADP+ oxidoreductase | NADP + Dihydrofolate <-> NADPH + H+ + Folate | cytosol | 1.5.1.3 | SCATT_RS28045 | -